Finegoldia_0 (cgj-tang/MAMBO_MCMC_run): Glycine, serine and threonine metabolism
Organism: an organism or community that the file does not name
12 reactions and 13 genes.
The model file names no subsystems; reactions are grouped by the subsystem or pathway that their identifiers have in BiGG, VMH, KEGG or MetaCyc, so a group may be only a fragment of its pathway.

1. L-Homoserine:NADP+ oxidoreductase (rxn01302_c0), EC 1.1.1.3
   NADP + L-Homoserine <-> NADPH + H+ + L-Aspartate4-semialdehyde  (cytosol_0)
   Genes: kb|g.1997.peg.1344

2. L-Homoserine:NAD+ oxidoreductase (rxn01301_c0), EC 1.1.1.3
   NAD + L-Homoserine <-> NADH + H+ + L-Aspartate4-semialdehyde  (cytosol_0)
   Genes: kb|g.1997.peg.1344

3. O-Phospho-L-homoserine phospho-lyase (adding water) (rxn01069_c0), EC 4.2.3.1, 4.2.99.2
   H2O + O-Phospho-L-homoserine -> Phosphate + H+ + L-Threonine  (cytosol_0)
   Genes: kb|g.1997.peg.502

4. L-Threonine acetaldehyde-lyase (rxn00541_c0), EC 4.1.2.5
   L-Threonine <-> Glycine + Acetaldehyde  (cytosol_0)
   Genes: kb|g.1997.peg.440

5. glycine:lipoylprotein oxidoreductase (decarboxylating and (rxn06377_c0), EC 1.4.4.2
   Glycine + H+ + Lipoylprotein -> CO2 + S-Aminomethyldihydrolipoylprotein  (cytosol_0)
   Genes: (kb|g.1997.peg.1135) or (kb|g.1997.peg.1622)

6. S-aminomethyldihydrolipoylprotein:(6S)-tetrahydrofolate (rxn06600_c0), EC 2.1.2.10
   Tetrahydrofolate + S-Aminomethyldihydrolipoylprotein -> NH3 + 5-10-Methylenetetrahydrofolate + Dihydrolipolprotein  (cytosol_0)
   Genes: (kb|g.1997.peg.1079) and (kb|g.1997.peg.1392)

7. 5,10-Methylenetetrahydrofolate:glycine hydroxymethyltransferase (rxn00692_c0), EC 2.1.2.1
   H2O + Glycine + 5-10-Methylenetetrahydrofolate <-> L-Serine + Tetrahydrofolate  (cytosol_0)
   Genes: kb|g.1997.peg.718

8. L-serine ammonia-lyase (rxn00165_c0), EC 4.2.1.13, 4.3.1.17, 4.3.1.19
   L-Serine -> NH3 + Pyruvate  (cytosol_0)
   Genes: (kb|g.1997.peg.329) and (kb|g.1997.peg.646)

9. dihydrolipoylprotein:NAD+ oxidoreductase (rxn06493_c0), EC 1.8.1.4
   NAD + Dihydrolipolprotein <-> NADH + H+ + Lipoylprotein  (cytosol_0)
   Genes: ((kb|g.1997.peg.1079) and (kb|g.1997.peg.1135) and (kb|g.1997.peg.1622)) or ((kb|g.1997.peg.1079) and unknown gene)

10. ATP:(R)-glycerate 3-phosphotransferase (rxn01102_c0), EC 2.7.1.31
   ATP + Glycerate <-> ADP + 3-Phosphoglycerate  (cytosol_0)
   Genes: kb|g.1997.peg.353

11. 3-Phospho-D-glycerate:NAD+ 2-oxidoreductase (rxn01101_c0), EC 1.1.1.95
   NAD + 3-Phosphoglycerate <-> NADH + H+ + 3-Phosphonooxypyruvate  (cytosol_0)
   Genes: kb|g.1997.peg.1719

12. L-O-Phosphoserine phosphohydrolase (rxn00420_c0), EC 3.1.3.3
   H2O + phosphoserine -> Phosphate + L-Serine + H+  (cytosol_0)
   Genes: kb|g.1997.peg.1287